One subsystem of 2702.519 (emmamglass/bacterialvaginosis_interactions), a genome-scale metabolic model of Gardnerella vaginalis: 20 reactions and 2 genes.
The model file names no subsystems; reactions are grouped by the subsystem or pathway that their identifiers have in BiGG, VMH, KEGG or MetaCyc, so a group may be only a fragment of its pathway.
Gene identifiers with a prefix, such as gvg:HMPREF0421_20841, appear to be sequence matches in KEGG and can belong to other species.

- Chloral hydrate + NADH + H+ <=> Trichloroethanol + H2O + NAD in the cytosol. Trichloroethanol:NAD+ oxidoreductase (EC 1.1.1.1), encoded by gvg:HMPREF0421_20841.
- 2,3-Epoxyaflatoxin B1 + GSH <=> Aflatoxin B1exo-8,9-epoxide-GSH in the cytosol. glutathione-S-transferase (EC 2.5.1.18), encoded by abs:AZOBR_p1130155.
- 2,2-Dichlorooxirane + GSH <=> 2-(S-Glutathionyl)acetyl chloride + H+ + Cl- in the cytosol. 1,1-Dichloroethylene-Epoxide:Glutathione S-(Chloroepoxyethyl)Transferase [2-(S-Glutathionyl)Acetyl-Chloride-Forming] (EC 2.5.1.18), encoded by abs:AZOBR_p1130155.
- TCE + GSH <=> DCVG + H+ + Cl- in the cytosol. Trichloroethene:Glutathione S-(1,2-Dichlorovinyl)Transferase (EC 2.5.1.18), encoded by abs:AZOBR_p1130155.
- GSH + 2-(S-Glutathionyl)acetyl chloride <=> 2-(S-Glutathionyl)acetyl glutathione + H+ + Cl- in the cytosol. 2-(S-Glutathionyl)Acetyl-Chloride:Glutathione 2-(S-Glutathionyl)Acetyltransferase (EC 2.5.1.18), encoded by abs:AZOBR_p1130155.
- Chloroacetyl chloride + GSH <=> S-(2-Chloroacetyl)glutathione + H+ + Cl- in the cytosol. Chloroacetyl-Chloride:Glutathione S-Chloroacetyltransferase (EC 2.5.1.18), encoded by abs:AZOBR_p1130155.
- 1-Nitronaphthalene-5,6-oxide + GSH <=> 1-Nitro-5-hydroxy-6-glutathionyl-5,6-dihydronaphthalene in the cytosol. 1-Nitro-5-Hydroxy-6-Glutathionyl-5,6-Dihydronaphthalene Glutathione-Lyase (Epoxide-Forming) (EC 2.5.1.18), encoded by abs:AZOBR_p1130155.
- 1-Nitronaphthalene-7,8-oxide + GSH <=> 1-Nitro-7-hydroxy-8-glutathionyl-7,8-dihydronaphthalene in the cytosol. 1-Nitro-7-Hydroxy-8-Glutathionyl-7,8-Dihydronaphthalene Glutathione-Lyase (Epoxide-Forming) (EC 2.5.1.18), encoded by abs:AZOBR_p1130155.
- Bromobenzene-2,3-oxide + GSH <=> 2,3-Dihydro-2-S-glutathionyl-3-hydroxy bromobenzene in the cytosol. 2,3-Dihydro-2-S-Glutathionyl-3-Hydroxy Bromobenzene Glutathione-Lyase (Epoxide-Forming) (EC 2.5.1.18), encoded by abs:AZOBR_p1130155.
- Benzo[a]pyrene-cis-7,8-dihydrodiol + GSH <=> 7,8-Dihydro-7-hydroxy-8-S-glutathionyl-benzo[a]pyrene + H2O in the cytosol. 7,8-dihydro-7-hydroxy-8-S-glutathionyl-benzo[a]pyrene hydrolase (EC 2.5.1.18), encoded by abs:AZOBR_p1130155.
- (1S,2R)-Naphthalene epoxide + GSH <=> (1S)-Hydroxy-(2S)-glutathionyl-1,2-dihydronaphthalene in the cytosol. (1S)-Hydroxy-(2S)-Glutathionyl-1,2-Dihydronaphthalene Glutathione-Lyase (Epoxide-Forming) (EC 2.5.1.18), encoded by abs:AZOBR_p1130155.
- 2,2-Dichloroacetaldehyde + GSH <=> S-(2,2-Dichloro-1-hydroxy)ethyl glutathione in the cytosol. S-(2,2-Dichloro-1-Hydroxy)Ethyl-Glutathione 2,2-Dichloroacetaldehyde-Lyase (Glutathione-Forming) (EC 2.5.1.18), encoded by abs:AZOBR_p1130155.
- Benzo[a]pyrene-4,5-oxide + GSH <=> 4,5-Dihydro-4-hydroxy-5-S-glutathionyl-benzo[a]pyrene in the cytosol. 4,5-Dihydro-4-Hydroxy-5-S-Glutathionyl-Benzo[A]Pyrene Glutathione-Lyase (Epoxide-Forming) (EC 2.5.1.18), encoded by abs:AZOBR_p1130155.
- 2-Bromoacetaldehyde + GSH <=> HBr + S-(Formylmethyl)glutathione + H+ in the cytosol. 2-Bromoacetaldehyde:Glutathione S-(Formylmethyl)Transferase (EC 2.5.1.18), encoded by abs:AZOBR_p1130155.
- 1,2-Dibromoethane + GSH <=> Glutathione episulfonium ion + H+ + 2 HBr in the cytosol. 1,2-Dibromoethane:Glutathione Ethylenetransferase (EC 2.5.1.18), encoded by abs:AZOBR_p1130155.
- GSH + (1S,2R)-Naphthalene epoxide <=> (1R)-Glutathionyl-(2R)-hydroxy-1,2-dihydronaphthalene in the cytosol. (1R)-Glutathionyl-(2R)-Hydroxy-1,2-Dihydronaphthalene Glutathione-Lyase (Epoxide-Forming) (EC 2.5.1.18), encoded by abs:AZOBR_p1130155.
- Bromobenzene-3,4-oxide + GSH <=> 3,4-Dihydro-3-hydroxy-4-S-glutathionyl bromobenzene in the cytosol. 3,4-Dihydro-3-Hydroxy-4-S-Glutathionyl Bromobenzene Glutathione-Lyase (Epoxide-Forming) (EC 2.5.1.18), encoded by abs:AZOBR_p1130155.
- GSH + 1-Nitronaphthalene-5,6-oxide <=> 1-Nitro-5-glutathionyl-6-hydroxy-5,6-dihydronaphthalene in the cytosol. 1-Nitro-5-Glutathionyl-6-Hydroxy-5,6-Dihydronaphthalene Glutathione-Lyase (Epoxide-Forming) (EC 2.5.1.18), encoded by abs:AZOBR_p1130155.
- (1R,2S)-Naphthalene epoxide + GSH <=> (1R)-Hydroxy-(2R)-glutathionyl-1,2-dihydronaphthalene in the cytosol. (1R)-Hydroxy-(2R)-Glutathionyl-1,2-Dihydronaphthalene Glutathione-Lyase (Epoxide-Forming) (EC 2.5.1.18), encoded by abs:AZOBR_p1130155.
- GSH + 1-Nitronaphthalene-7,8-oxide <=> 1-Nitro-7-glutathionyl-8-hydroxy-7,8-dihydronaphthalene in the cytosol. 1-Nitro-7-Glutathionyl-8-Hydroxy-7,8-Dihydronaphthalene Glutathione-Lyase (Epoxide-Forming) (EC 2.5.1.18), encoded by abs:AZOBR_p1130155.

Subsystem: Metabolism of xenobiotics by cytochrome P450